39498.0 (lanl/friendlyNets): Fatty Acid Degradation
Organism: [Eubacterium] yurii
7 reactions and 3 genes.
The model file names no subsystems; reactions are grouped by the subsystem or pathway that their identifiers have in BiGG, VMH, KEGG or MetaCyc, so a group may be only a fragment of its pathway.

reaction | equation | compartment | EC | gene rule | PMID
rxn02679_c0: Octanoyl-CoA:oxygen 2-oxidoreductase | FAD + Octanoyl-CoA + H+ <-> FADH2 + (2E)-Octenoyl-CoA | cytosol | 1.3.3.6, 1.3.99.-, 1.3.99.13 | SKC35915.1 | -
rxn02720_c0: Lauroyl-CoA:(acceptor) 2,3-oxidoreductase | Lauroyl-CoA + FAD + H+ <-> (2E)-Dodecenoyl-CoA + FADH2 | cytosol | 1.3.3.6, 1.3.99.-, 1.3.99.13 | SKC35915.1 | -
rxn00178_c0: Acetyl-CoA:acetyl-CoA C-acetyltransferase | 2 Acetyl-CoA <-> CoA + Acetoacetyl-CoA | cytosol | 2.3.1.9 | SKC35601.1 | -
rxn03253_c0: Decanoyl-CoA:(acceptor) 2,3-oxidoreductase | Decanoyl-CoA + FAD + H+ <-> (2E)-Decenoyl-CoA + FADH2 | cytosol | 1.3.3.6, 1.3.99.-, 1.3.99.13 | SKC35915.1 | -
rxn00872_c0: Butanoyl-CoA:oxygen 2-oxidoreductase | Crotonyl-CoA + FADH2 -> Butyryl-CoA + FAD + H+ | cytosol | 1.3.3.6, 1.3.8.1, 1.3.99.- | SKC35915.1 or SKC42686.1 | -
rxn00946_c0: Palmitoyl-CoA:oxygen 2-oxidoreductase | Palmitoyl-CoA + FAD + H+ <-> (2E)-Hexadecenoyl-CoA + FADH2 | cytosol | 1.3.3.6, 1.3.8.9, 1.3.99.- | SKC35915.1 | -
rxn03251_c0: Hexanoyl-CoA:(acceptor) 2,3-oxidoreductase | Hexanoyl-CoA + FAD + H+ <-> (2E)-Hexenoyl-CoA + FADH2 | cytosol | 1.3.3.6, 1.3.8.1, 1.3.99.- | SKC35915.1 | -

Genes: SKC35915.1, SKC35601.1, SKC42686.1